One subsystem of AGORA2 Escherichia coli PA10, a genome-scale metabolic model of Escherichia coli PA10, version 2.01: 3 reactions.

- Cholate + NAD+ <=> 3alpha,12alpha-Dihydroxy-7-oxo-5beta-cholanate + H+ + NADH in the cytosol. 7-alpha-hydroxysteroid dehydrogenase, no gene assigned.
- Cholate [periplasm] + NAD+ [cytosol] <=> 3alpha,12alpha-Dihydroxy-7-oxo-5beta-cholanate [periplasm] + H+ [cytosol] + NADH [cytosol]. 7-alpha hydroxysteroid dehydrogenase, NAD+ dependent, cholate specific, periplasmatic, no gene assigned.
- chenodeoxycholate [periplasm] + NAD+ [cytosol] <=> 7-Dehydrochenodeoxycholate [periplasm] + H+ [cytosol] + NADH [cytosol]. 7-alpha hydroxysteroid dehydrogenase, NAD+ dependent, chenodeoxycholate specific, periplasmatic, no gene assigned.

Subsystem: Bile acid metabolism